One subsystem of filtered-Reactions.tbl (DriesClose/Validation-PaRMMoSaHN), a genome-scale metabolic model of an organism or community that the file does not name: 12 reactions and 6 genes.

- H2O + Sucrose → D-Glucose + D-Fructose in the cytosol. sucrose glucohydrolase (EC 3.2.1.26, 3.2.1.48), encoded by MAHDIM_03940 or MAHDIM_04270.
- D-Glucose + ATP → H+ + ADP + D-glucose-6-phosphate in the cytosol. ATP:D-glucose 6-phosphotransferase (EC 2.7.1.1, 2.7.1.2), encoded by MAHDIM_11645.
- D-glucose-6-phosphate ⇌ D-fructose-6-phosphate in the cytosol. D-glucose-6-phosphate aldose-ketose-isomerase (EC 5.3.1.9), encoded by MAHDIM_12300.
- beta-D-Glucose 6-phosphate ⇌ D-fructose-6-phosphate in the cytosol. beta-D-Glucose 6-phosphate ketol-isomerase (EC 5.3.1.9), encoded by MAHDIM_12300.
- D-glucose-6-phosphate ⇌ beta-D-Glucose 6-phosphate in the cytosol. alpha-D-Glucose 6-phosphate ketol-isomerase (EC 5.3.1.9), encoded by MAHDIM_12300.
- ATP + D-Fructose → H+ + ADP + D-fructose-6-phosphate in the cytosol. ATP:D-fructose 6-phosphotransferase (EC 2.7.1.4), encoded by MAHDIM_03950 or MAHDIM_08080.
- ATP + D-Fructose → H+ + ADP + 6-O-phosphonato-beta-D-fructofuranose in the cytosol. ATP:D-fructose 6-phosphotransferase (EC 2.7.1.4), encoded by MAHDIM_03950 or MAHDIM_08080.
- 6-O-phosphonato-alpha-D-glucopyranose ⇌ 6-O-phosphonato-beta-D-fructofuranose in the cytosol. alpha-D-Glucose 6-phosphate ketol-isomerase (EC 5.3.1.9), encoded by MAHDIM_12300.
- beta-D-Glucose + ATP → H+ + ADP + beta-D-Glucose 6-phosphate in the cytosol. ATP:beta-D-glucose 6-phosphotransferase (EC 2.7.1.1, 2.7.1.2), encoded by MAHDIM_11645.
- H2O + Sucrose → ALPHA-D-GLUCOSE + FRUCTOSE in the cytosol. sucrose alpha-glucohydrolase (EC 3.2.1.26, 3.2.1.48), encoded by MAHDIM_03940.
- ATP + ALPHA-D-GLUCOSE → H+ + ADP + 6-O-phosphonato-alpha-D-glucopyranose in the cytosol. ATP:alpha-D-glucose 6-phosphotransferase (EC 2.7.1.1, 2.7.1.2), encoded by MAHDIM_11645.
- ATP + FRUCTOSE → H+ + ADP + 6-O-phosphonato-beta-D-fructofuranose in the cytosol. ATP:D-fructose 6-phosphotransferase (EC 2.7.1.4), encoded by MAHDIM_03950 or MAHDIM_08080.

Subsystem: sucrose degradation III (sucrose invertase)